Type I polyketide structures - Pseudonocardia sp. HH130630-07
KEGG pathway phh01052
Organism: Pseudonocardia sp. HH130630-07 (Prokaryotes > Bacteria > Actinomycetota > Pseudonocardia)
The steps and any description are KEGG's general ones. This genome's genes are matched to them by orthology.
Only part of this genome's gene assignments is listed here.
Class: Metabolism > Metabolism of terpenoids and polyketides

Genes
selB (AFB00_29730): polyene macrolide polyketide synthase, A-type KR domains [K16383]
selL (AFB00_29715): cytochrome P450 monooxygenase [K16390]
